Glycolysis / Gluconeogenesis in Streptococcus pneumoniae SPN994039
Subsystem of Path2Models BMID000000142193, a genome-scale metabolic model of Streptococcus pneumoniae SPN994039. It holds 41 reactions and 33 genes.
The model assigns no subsystems; reactions are grouped by the KEGG pathway of their KEGG reaction, so a group may be only a fragment of its pathway. Arrows are two-way because the pipeline did not curate directions.

- D-fructofuranose 1,6-bisphosphate(4-) ⇌ D-glyceraldehyde 3-phosphate + glycerone phosphate in the intracellular. D-fructose-1,6-bisphosphate D-glyceraldehyde-3-phosphate-lyase (glycerone-phosphate-forming) (EC 4.1.2.13), encoded by SPN994039_05440.
- H(+) + NADH(2-) + 3-phosphonato-D-glyceroyl phosphate(4-) ⇌ D-glyceraldehyde 3-phosphate + NAD(+) + phosphate in the intracellular. D-glyceraldehyde-3-phosphate:NAD+ oxidoreductase (phosphorylating) (EC 1.2.1.12, 1.2.1.13, 1.2.1.59), encoded by SPN994039_17650.
- glycerone phosphate ⇌ D-glyceraldehyde 3-phosphate in the intracellular. D-glyceraldehyde-3-phosphate aldose-ketose-isomerase (EC 5.3.1.1), encoded by SPN994039_13720.
- H(+) + 3-phosphonato-D-glyceroyl phosphate(4-) + NADPH ⇌ NADP(+) + D-glyceraldehyde 3-phosphate + phosphate in the intracellular. D-glyceraldehyde-3-phosphate:NADP+ oxidoreductase (phosphorylating) (EC 1.2.1.13, 1.2.1.59), encoded by SPN994039_17650.
- H(+) + NADPH + acetaldehyde ⇌ ethanol + NADP(+) in the intracellular. Ethanol:NADP+ oxidoreductase (EC 1.1.1.1, 1.1.1.184, 1.1.1.191, 1.1.1.2, 1.1.1.21, 1.1.1.215, 1.1.1.263, 1.1.1.265, 1.1.1.283, 1.1.1.71, 1.1.1.72, 1.1.1.79, 1.1.1.91), encoded by SPN994039_02980 or SPN994039_17770.
- H(+) + NADH(2-) + acetaldehyde ⇌ ethanol + NAD(+) in the intracellular. ethanol:NAD+ oxidoreductase (EC 1.1.1.1, 1.1.1.6, 1.1.1.71, 1.1.1.78), encoded by SPN994039_02980 or SPN994039_17770.
- 2 H(+) + 2 ferrocytochrome c + acetaldehyde ⇌ 2 ferricytochrome c + ethanol in the intracellular. ethanol:cytochrome c oxidoreductase (EC 1.1.2.8), encoded by SPN994039_02980 or SPN994039_17770.
- 2 H(+) + 2 a reduced cytochrome cL + acetaldehyde ⇌ ethanol + 2 Cytochrome cL in the intracellular. ethanol:cytochrome c oxidoreductase (EC 1.1.2.7), encoded by SPN994039_02980 or SPN994039_17770.
- H(+) + NADH(2-) + pyruvate ⇌ (S)-lactate + NAD(+) in the intracellular. (S)-Lactate:NAD+ oxidoreductase (EC 1.1.1.27), encoded by SPN994039_10810.
- H(+) + NADH(2-) + Enzyme N6-(lipoyl)lysine ⇌ dihydrolipoylprotein + NAD(+) in the intracellular. enzyme N6-(dihydrolipoyl)lysine:NAD+ oxidoreductase (EC 1.8.1.4), encoded by SPN994039_10350 or SPN994039_10360 or SPN994039_10370 or SPN994039_10380.
- dihydrolipoylprotein + acetyl-CoA(4-) ⇌ CoA + [Dihydrolipoyllysine-residue acetyltransferase] S-acetyldihydrolipoyllysine in the intracellular. acetyl-CoA:enzyme N6-(dihydrolipoyl)lysine S-acetyltransferase (EC 2.3.1.12), encoded by SPN994039_10360 or SPN994039_10350 or SPN994039_10370 or SPN994039_10380.
- H(+) + [Dihydrolipoyllysine-residue acetyltransferase] S-acetyldihydrolipoyllysine + Thiamine diphosphate ⇌ 2-Hydroxyethyl-ThPP + Enzyme N6-(lipoyl)lysine in the intracellular. R03270 (EC 1.2.4.1), encoded by SPN994039_10370 or SPN994039_10380 or SPN994039_10350 or SPN994039_10360.
- H(+) + H(+) + pyruvate + Thiamine diphosphate ⇌ CO(2) + 2-Hydroxyethyl-ThPP in the intracellular. pyruvate:thiamin diphosphate acetaldehydetransferase (decarboxylating) (EC 1.2.4.1, 2.2.1.6, 4.1.1.1), encoded by SPN994039_10370 or SPN994039_10380 or SPN994039_04230 or SPN994039_04240 or SPN994039_10350 or SPN994039_10360.
- H(+) + CO(2) + reduced ferredoxin + acetyl-CoA(4-) ⇌ CoA + oxidized ferredoxin + pyruvate in the intracellular. pyruvate:ferredoxin 2-oxidoreductase (CoA-acetylating) (EC 1.2.7.-, 1.2.7.1), encoded by SPN994039_02680 or SPN994039_04360 or SPN994039_10350 or SPN994039_10360 or SPN994039_10370 or SPN994039_10380.
- pyruvate + ATP ⇌ H(+) + ADP + phosphoenolpyruvate in the intracellular. ATP:pyruvate 2-O-phosphotransferase (EC 2.7.1.40), encoded by SPN994039_07950 or SPN994039_17130.
- H2O + phosphoenolpyruvate ⇌ 2-phospho-D-glycerate in the intracellular. 2-phospho-D-glycerate hydro-lyase (phosphoenolpyruvate-forming) (EC 4.2.1.11), encoded by SPN994039_10230.
- 3-phospho-D-glycerate ⇌ 2-phospho-D-glycerate in the intracellular. 2-Phospho-D-glycerate 2,3-phosphomutase (EC 5.4.2.1, 5.4.2.4), encoded by SPN994039_02560 or SPN994039_08750 or SPN994039_14410.
- CO(2) + ADP + phosphoenolpyruvate ⇌ ATP + oxaloacetate in the intracellular. ATP:oxaloacetate carboxy-lyase (transphosphorylating;phosphoenolpyruvate-forming) (EC 4.1.1.49), encoded by SPN994039_09690.
- H(+) + oxaloacetate + GTP ⇌ CO(2) + GDP(2-) + phosphoenolpyruvate in the intracellular. GTP:oxaloacetate carboxy-lyase (adding GTP;phosphoenolpyruvate-forming) (EC 4.1.1.32), encoded by SPN994039_09690.
- H(+) + CO(2) + phosphoenolpyruvate + IDP ⇌ ITP(3-) + oxaloacetate in the intracellular. ITP:oxaloacetate carboxy-lyase (adding ITP; phosphoenolpyruvate-forming) (EC 4.1.1.32, 4.1.1.49), encoded by SPN994039_09690.
- H(+) + D-fructofuranose 1,6-bisphosphate(4-) + ADP ⇌ ATP + beta-D-fructofuranose 6-phosphate(2-) in the intracellular. ATP:D-fructose-6-phosphate 1-phosphotransferase (EC 2.7.1.11), encoded by SPN994039_07940.
- beta-D-fructofuranose 6-phosphate(2-) ⇌ alpha-D-glucose 6-phosphate(2-) in the intracellular. alpha-D-Glucose 6-phosphate ketol-isomerase (EC 5.3.1.9), encoded by SPN994039_18200.
- 2 H(+) + alpha-D-glucose 6-phosphate(2-) + Protein histidine ⇌ D-glucopyranose + Protein N(pi)-phospho-L-histidine in the intracellular. Protein-N(pai)-phosphohistidine:sugar N(pai)-phosphotransferase (EC 2.7.1.69), encoded by SPN994039_06780 or SPN994039_14670.
- 2 H(+) + arbutin 6-phosphate + Protein histidine ⇌ hydroquinone O-beta-D-glucopyranoside + Protein N(pi)-phospho-L-histidine in the intracellular. Protein-N(pai)-phosphohistidine:sugar N(pai)-phosphotransferase (EC 2.7.1.69), encoded by SPN994039_06780.
- 2 H(+) + salicin-6-phosphate + Protein histidine ⇌ salicin + Protein N(pi)-phospho-L-histidine in the intracellular. Protein-N(pai)-phosphohistidine:sugar N(pai)-phosphotransferase (EC 2.7.1.69), encoded by SPN994039_06780.
- alpha-D-glucose 6-phosphate(2-) ⇌ alpha-D-glucose 1-phosphate(2-) in the intracellular. alpha-D-Glucose 1-phosphate 1,6-phosphomutase (EC 5.4.2.10, 5.4.2.2, 5.4.2.5, 5.4.2.6, 5.4.2.8), encoded by SPN994039_13000.
- alpha-D-glucose 6-phosphate(2-) ⇌ beta-D-glucose 6-phosphate(2-) in the intracellular. alpha-D-Glucose 6-phosphate ketol-isomerase (EC 5.1.3.15, 5.3.1.9), encoded by SPN994039_18200.
- beta-D-fructofuranose 6-phosphate(2-) ⇌ beta-D-glucose 6-phosphate(2-) in the intracellular. D-glucose-6-phosphate aldose-ketose-isomerase (EC 5.3.1.9), encoded by SPN994039_18200.
- H(+) + beta-D-glucose 6-phosphate(2-) + ADP ⇌ beta-D-glucose + ATP in the intracellular. ATP:beta-D-glucose 6-phosphotransferase (EC 2.7.1.1, 2.7.1.2), encoded by SPN994039_06040.
- beta-D-glucose ⇌ alpha-D-glucose in the intracellular. D-glucose 1-epimerase (EC 5.1.3.3), encoded by SPN994039_01090.
- H(+) + alpha-D-glucose 6-phosphate(2-) + ADP ⇌ ATP + alpha-D-glucose in the intracellular. ATP:alpha-D-glucose 6-phosphotransferase (EC 2.7.1.1, 2.7.1.2), encoded by SPN994039_06040.
- H2O + alpha-D-glucose 6-phosphate(2-) ⇌ phosphate + alpha-D-glucose in the intracellular. alpha-D-Glucose 6-phosphate phosphohydrolase (EC 3.1.3.9), encoded by SPN994039_06040.
- an oligophosphate + alpha-D-glucose ⇌ an oligophosphate + alpha-D-glucose 6-phosphate(2-) in the intracellular. Polyphosphate:D-glucose 6-phosphotransferase (EC 2.7.1.63), encoded by SPN994039_06040.
- beta-D-glucose + an oligophosphate ⇌ an oligophosphate + beta-D-glucose 6-phosphate(2-) in the intracellular. Polyphosphate:D-glucose 6-phosphotransferase (EC 2.7.1.63), encoded by SPN994039_06040.
- H2O + arbutin 6-phosphate ⇌ hydroquinone + beta-D-glucose 6-phosphate(2-) in the intracellular. Arbutin 6-phosphate glucohydrolase (EC 3.2.1.86), encoded by SPN994039_02800 or SPN994039_03100 or SPN994039_05210 or SPN994039_06570.
- H2O + salicin-6-phosphate ⇌ salicyl alcohol + beta-D-glucose 6-phosphate(2-) in the intracellular. Salicin 6-phosphate glucohydrolase (EC 3.2.1.86), encoded by SPN994039_02800 or SPN994039_03100 or SPN994039_05210 or SPN994039_06570.
- H(+) + AMP + beta-D-glucose 6-phosphate(2-) ⇌ beta-D-glucose + ADP in the intracellular. ADP:D-glucose 6-phosphotransferase (EC 2.7.1.147), encoded by SPN994039_06040.
- H(+) + AMP + alpha-D-glucose 6-phosphate(2-) ⇌ ADP + alpha-D-glucose in the intracellular. ADP:D-glucose 6-phosphotransferase (EC 2.7.1.147), encoded by SPN994039_06040.
- H2O + D-fructofuranose 1,6-bisphosphate(4-) ⇌ beta-D-fructofuranose 6-phosphate(2-) + phosphate in the intracellular. D-Fructose-1,6-bisphosphate 1-phosphohydrolase (EC 3.1.3.11), encoded by SPN994039_07940.
- H(+) + AMP + D-fructofuranose 1,6-bisphosphate(4-) ⇌ ADP + beta-D-fructofuranose 6-phosphate(2-) in the intracellular. ADP:D-fructose-6-phosphate 1-phosphotransferase (EC 2.7.1.146), encoded by SPN994039_07940.
- 3-phosphonato-D-glyceroyl phosphate(4-) + ADP ⇌ 3-phospho-D-glycerate + ATP in the intracellular. ATP:3-phospho-D-glycerate 1-phosphotransferase (EC 2.7.2.3), encoded by SPN994039_04550.